One subsystem of 2702.165 (emmamglass/bacterialvaginosis_interactions), a genome-scale metabolic model of Gardnerella vaginalis: 3 reactions and 4 genes.
The model file names no subsystems; reactions are grouped by the subsystem or pathway that their identifiers have in BiGG, VMH, KEGG or MetaCyc, so a group may be only a fragment of its pathway.
Identifiers like apv:Apar_0129 are KEGG genes, often of other species, which seem to stand in for this genome's matching genes.

- D-fructose-6-phosphate + Glyceraldehyde3-phosphate ⇌ D-Xylulose5-phosphate + D-Erythrose4-phosphate in the cytosol. Transketolase, Putative (EC 2.2.1.1), encoded by apv:Apar_0129 or gva:HMPREF0424_0902.
- Glycerone-phosphate + D-Erythrose4-phosphate ⇌ Sedoheptulose 1,7-bisphosphate in the cytosol. Sedoheptulose 1,7-Bisphosphate D-Glyceraldehyde-3-Phosphate-Lyase (EC 4.1.2.-, 4.1.2.13), encoded by gvg:HMPREF0421_20056.
- 6-O-phosphonato-beta-D-fructofuranose + Phosphate → H2O + Acetylphosphate + D-Erythrose4-phosphate in the cytosol. D-fructose-6-phosphate D-erythrose-4-phosphate-lyase (adding phosphate, acetyl-phosphate-forming) (EC 4.1.2.22), encoded by gvg:HMPREF0421_20576.

Subsystem: Carbon fixation in photosynthetic organisms